One subsystem of 1778.15 (emmamglass/ProbioticsAndWomensHealth), a genome-scale metabolic model of Mycobacterium gordonae: 13 reactions and 24 genes.
The model file names no subsystems; reactions are grouped by the subsystem or pathway that their identifiers have in BiGG, VMH, KEGG or MetaCyc, so a group may be only a fragment of its pathway.
The model names genes by KEGG entries, such as mul:MUL_3817. These are probably homologs, not this organism's own genes.

reaction | equation | compartment | EC | gene rule | PMID
CoA:apo-[acyl-carrier-protein] pantetheinephosphotransferase | apo-ACP + CoA ⇌ Adenosine 3-5-bisphosphate + ACP | cytosol | 2.7.8.-, 2.7.8.7 | mul:MUL_3817 or ahm:TL08_17625 | -
Acetolactate Synthase | 2 Pyruvate + H+ → ALCTT + CO2 | cytosol | 2.2.1.6 | mkn:MKAN_23525 or mkn:MKAN_11705 or mkn:MKAN_23530 or sho:SHJGH_1504 or mmae:MMARE11_31830 or mchi:AN480_14320 or mkn:MKAN_16720 | -
2,3-Dihydroxy-3-Methylbutanoate:Nadp+ Oxidoreductase (Isomerizing) | NADPH + H+ + ALCTT ⇌ 2,3-Dihydroxy-isovalerate + NADP | cytosol | 1.1.1.86 | mfj:MFLOJ_17310 | -
2,3-Dihydroxy-3-methylbutanoate hydro-lyase | 2,3-Dihydroxy-isovalerate → H2O + 3-Methyl-2-oxobutanoate | cytosol | 4.2.1.9 | mpa:MAP_3631c | -
3-CH3-2-OXOBUTANOATE-OH-CH3-XFER-RXN | H2O + 3-Methyl-2-oxobutanoate + 5-10-Methylenetetrahydrofolate ⇌ 2-Dehydropantoate + Tetrahydrofolate | cytosol | 2.1.2.11 | mkn:MKAN_03105 | -
(R)-Pantoate:NADP+ 2-oxidoreductase | Pantoate + NADP ⇌ NADPH + H+ + 2-Dehydropantoate | cytosol | 1.1.1.169 | mchi:AN480_23595 or mkn:MKAN_26355 or dap:Dacet_2266 or mnv:MNVI_36400 or mit:OCO_45110 | -
ATP:pantothenate 4'-phosphotransferase | Pantetheine + ATP ⇌ Phosphopantetheine + ADP + H+ | cytosol | 2.7.1.33, 2.7.1.34 | mhad:B586_04280 or mkn:MKAN_08065 or cms:CMS2660 | -
Pantetheine-Phosphate Adenylyltransferase | ATP + Phosphopantetheine → PPi + Dephospho-CoA | cytosol | 2.7.7.3 | mul:MUL_1994 | -
Dephospho-Coa Kinase | ATP + Dephospho-CoA → ADP + CoA + H+ | cytosol | 2.7.1.24 | mcz:BN45_40100 | -
ATP:pantothenate 4'-phosphotransferase | PAN + ATP ⇌ 4-phosphopantothenate + ADP + H+ | cytosol | 2.7.1.33 | mhad:B586_04280 or mkn:MKAN_08065 or cms:CMS2660 | -
(R)-4'-Phosphopantothenate:L-Cysteine Ligase | 4-phosphopantothenate + CTP + L-Cysteine → PPi + CMP + 2 H+ + (R)-4'-Phosphopantothenoyl-L-cysteine | cytosol | 6.3.2.5 | mit:OCO_32310 or rpe:RPE_0467 | -
ATP:pantothenate 4'-phosphotransferase | N-Pantothenoylcysteine + ATP ⇌ (R)-4'-Phosphopantothenoyl-L-cysteine + ADP + H+ | cytosol | 2.7.1.33 | mhad:B586_04280 or mkn:MKAN_08065 or cms:CMS2660 | -
N-[(R)-4'-Phosphopantothenoyl]-L-cysteine carboxy-lyase | (R)-4'-Phosphopantothenoyl-L-cysteine + H+ → CO2 + Phosphopantetheine | cytosol | 4.1.1.36 | mit:OCO_32310 or rpe:RPE_0467 | -

Subsystem: Pantothenate and CoA biosynthesis